One subsystem of Bacteroides_SEED_model (zimmmermann-kogadeeva-group/GEMsembler), a genome-scale metabolic model of an organism or community that the file does not name: 3 reactions and 2 genes.
The model file names no subsystems; reactions are grouped by the subsystem or pathway that their identifiers have in BiGG, VMH, KEGG or MetaCyc, so a group may be only a fragment of its pathway.

1. L tryptophan indole lyase deaminating pyruvate forming, EC 4.1.99.1
   H2O + L-Tryptophan => NH3 + Pyruvate + indol  (cytosol_0)
   Genes: WP_005826739.1

2. rxn03366, EC 1.2.1.-
   H2O + NADP + 5-(2'-Formylethyl)-4,6-dihydroxypicolinate <=> NADPH + 2 H+ + 5-(2'-Carboxyethyl)-4,6-dihydroxypicolinate  (cytosol_0)
   Genes: WP_005824925.1

3. rxn03365, EC 1.2.1.-
   H2O + NAD + 5-(2'-Formylethyl)-4,6-dihydroxypicolinate <=> NADH + 2 H+ + 5-(2'-Carboxyethyl)-4,6-dihydroxypicolinate  (cytosol_0)
   Genes: WP_005824925.1

Subsystem: Tryptophan metabolism